yeast_model (ImNotaGit/MTA): Porphyrin and Chlorophyll Metabolism
Organism: Saccharomyces cerevisiae S288C
13 reactions and 14 genes.

reaction | equation | compartment | EC | gene rule | PMID
5 aminolevulinate synthase | Glycine + H + Succinyl-CoA → 5-Amino-4-oxopentanoate + CO2 + Coenzyme-A | mitochondrion | 2.3.1.37 | HEM1 | -
Porphobilinogen synthase | 2 5-Amino-4-oxopentanoate → 2 H2O + H + Porphobilinogen | cytosol | 4.2.1.24 | HEM2 | -
Hydroxymethylbilane synthase | H2O + 4 Porphobilinogen → Hydroxymethylbilane + 4 Ammonium | cytosol | 2.5.1.61, 4.3.1.8 | HEM3 | -
Uroporphyrinogen-III synthase | Hydroxymethylbilane → H2O + Uroporphyrinogen-III | cytosol | 4.2.1.75 | HEM4 | -
Uroporphyrinogen methyltransferase | 2 S-Adenosyl-L-methionine + Uroporphyrinogen-III → 2 S-Adenosyl-L-homocysteine + dihydrosirohydrochlorin + H | cytosol | 2.1.1.107 | MET1 | -
Sirohydrochlorin dehydrogenase | dihydrosirohydrochlorin + Nicotinamide-adenine-dinucleotide-phosphate → H + Nicotinamide-adenine-dinucleotide-phosphate--reduced + sirohydrochlorin | cytosol | - | MET8 | -
Sirohydrochlorin ferrochelatase | Fe2 + sirohydrochlorin → 3 H + Siroheme | cytosol | 4.99.1.4 | MET8 | -
Uroporphyrinogen decarboxylase (uroporphyrinogen III) | 4 H + Uroporphyrinogen-III → 4 CO2 + Coproporphyrinogen-III | cytosol | 4.1.1.37 | HEM12 | -
Coproporphyrinogen oxidase (O2 required) | Coproporphyrinogen-III + 2 H + O2 → 2 CO2 + 2 H2O + Protoporphyrinogen-IX | cytosol | 1.3.3.3 | HEM13 | -
Protoporphyrinogen oxidase  mitochondrial | 3 O2 + 2 Protoporphyrinogen-IX → 6 H2O + 2 Protoporphyrin | mitochondrion | 1.3.3.4 | HEM14 | -
Ferrochelatase  mitochondrial | Fe2 + Protoporphyrin → 2 H + Protoheme | mitochondrion | 4.99.1.1 | HEM15 | -
Heme O synthase  mitochondrial | Farnesyl-diphosphate + H2O + Protoheme → Heme-O + Diphosphate | mitochondrion | 2.5.1.- | COX10 | -
Heme O monooxygenase  mitochondrial | Heme-O + Nicotinamide-adenine-dinucleotide--reduced + O2 → H2O + Heme-A + Nicotinamide-adenine-dinucleotide | mitochondrion | - | ARH1 and COX15 and YAH1 | -